A KEGG organism pathway
Organism: Enterobacteriaceae endosymbiont of Macroplea mutica (Prokaryotes > Bacteria > Enterobacteria > unclassified Enterobacteriaceae)
Genes are placed on KEGG's reference pathway by orthology. The organism may not use every step.
Only part of this genome's gene assignments is listed here.

## Genes
- mraY (GJT87_00720): phospho-N-acetylmuramoyl-pentapeptide-transferase [K01000; EC 2.7.8.13]
- alr (GJT87_00105): alanine racemase [K01775; EC 5.1.1.1]
- GJT87_00740: D-alanine--D-alanine ligase [K01921; EC 6.3.2.4]
- murF (GJT87_00715): UDP-N-acetylmuramoyl-tripeptide--D-alanyl-D-alanine ligase [K01929; EC 6.3.2.10]
- murG (GJT87_00730): undecaprenyldiphospho-muramoylpentapeptide beta-N-acetylglucosaminyltransferase [K02563; EC 2.4.1.227]

This pathway is Vancomycin resistance - Enterobacteriaceae endosymbiont of Macroplea mutica.
KEGG pathway eem01502
Class: Human Diseases > Drug resistance: antimicrobial

Vancomycin (VCM) is a glycopeptide antibiotic agent that inhibits the synthesis of peptidolgycan in the production of bacterial cell walls. It is active in most Gram-positive bacteria and acts by binding to the D-Ala-D-Ala C-terminus of pentapeptide, thus blocking the addition of subunits to the peptidoglycan backbone. The resistance to VCM was first described among enterococci in the late 1980s in Europe. Subsequently, vancomycin-resistant enteococci (VRE) have been observed in many countries. The genes encoding resistance are carried on plasmids that can tranfer themselves from cell to cell and on tranponsons that can jump from plamids to the chromosome. Up to now, at least six resistance operon types are characterized, namely VanA, VanB, VanC, VanD, VanE and VanG. The VanA and VanB operons are detected on plasmids or in the chromosome, whereas the rest are found in the chromosome. In addition, Streptomyces, which is non-pathogenic, non-glycopeptide-producing actinomycete, also shows high-level resistance to VCM. In Streptomyces, novel genes (vanK and vanJ) are characterized with no counterparts found in the resistance clusters of pathogenic bacteria. The expression of vancomycin resistance pathway is induced by the VanS-VanR two component system, and D-Ala-D-Lac or D-Ala-D-Ser dipsipeptides are formed in place of D-Ala-D-Ala dipeptide. Thus, VCM cannot bind to pentadepsipeptide[D-Lac] or pentadepsipeptide[D-Ser]. The D-Ala-D-Lac variation shows high levels of resistance to VCM, especially in VanA type, wheras the D-Ala-D-Ser variation shows low levels of resistance. The modified pepidoglycan can interact with cross-linking enzymes (PBPs), thus cell wall is successfully formed.
